One subsystem of Path2Models BMID000000142823, a genome-scale metabolic model of Pyrococcus sp. ST04: 3 reactions and 2 genes.
The model assigns no subsystems; reactions are grouped by the KEGG pathway of their KEGG reaction, so a group may be only a fragment of its pathway. Arrows are two-way because the pipeline did not curate directions.

1. CTP:riboflavin 5'-phosphotransferase, EC 2.7.1.161
   H(+) + CDP + flavin mononucleotide <=> riboflavin + CTP(3-)  (intracellular)
   Genes: PY04_RS05745 [Py04_1099]

2. ATP:riboflavin 5'-phosphotransferase, EC 2.7.1.26
   H(+) + flavin mononucleotide + ADP <=> riboflavin + ATP  (intracellular)
   Genes: PY04_RS05745 [Py04_1099]

3. ATP:FMN adenylyltransferase, EC 2.7.7.2
   H(+) + ATP + flavin mononucleotide <=> diphosphate(3-) + FAD  (intracellular)
   Genes: PY04_RS03840 [Py04_0732]

Subsystem: Riboflavin metabolism